Streptomycin biosynthesis - Synechococcus sp. CBW1002
KEGG pathway synz00521
Organism: Synechococcus sp. CBW1002 (Prokaryotes > Bacteria > Cyanobacteriota > Synechococcus)
Genes are placed on KEGG's reference pathway by orthology. The organism may not use every step.
Only part of this genome's gene assignments is listed here.
Class: Metabolism > Biosynthesis of other secondary metabolites

## dTDP-L-Rha biosynthesis, Glc-1P => dTDP-L-Rha (module M00793, complete in this genome)
Step 1: D-Glucose 1-phosphate => dTDP-glucose. dTTP + D-Glucose 1-phosphate <=> Diphosphate + dTDP-glucose (R02328, EC 2.7.7.24). Catalysed by glucose-1-phosphate thymidylyltransferase: rfbA (H8F24_01095).
Step 2: dTDP-glucose => dTDP-4-oxo-6-deoxy-D-glucose. dTDP-glucose <=> dTDP-4-oxo-6-deoxy-D-glucose + H2O (R06513, EC 4.2.1.46). Catalysed by dTDP-glucose 4,6-dehydratase: rfbB (H8F24_01085).
Step 3: dTDP-4-oxo-6-deoxy-D-glucose <=> dTDP-4-dehydro-beta-L-rhamnose (R06514, EC 5.1.3.13). Catalysed by dTDP-4-dehydrorhamnose 3,5-epimerase: rfbC (H8F24_01080).
Step 4: dTDP-4-dehydro-beta-L-rhamnose => dTDP-L-rhamnose. dTDP-L-rhamnose + NADP+ <=> dTDP-4-dehydro-beta-L-rhamnose + NADPH + H+ (R02777, EC 1.1.1.133). Catalysed by dTDP-4-dehydrorhamnose reductase: rfbD (H8F24_01090).

## Further reactions
* D-Glucose => D-Glucose 6-phosphate. ATP + D-Glucose <=> ADP + D-Glucose 6-phosphate (R00299, EC 2.7.1.2). Catalysed by glucokinase: glk (H8F24_15225); glucokinase: H8F24_15260.

## Modules complete in this genome
* dTDP-L-Rha biosynthesis, Glc-1P => dTDP-L-Rha (M00793)
